iBsu1147_modify-checkpoint (tibbdc/ecBSU1): Methionine Metabolism
Organism: Bacillus subtilis subsp. subtilis str. 168
19 reactions and 15 genes.
The model file names no subsystems; reactions are grouped by the subsystem or pathway that their identifiers have in BiGG, VMH, KEGG or MetaCyc, so a group may be only a fragment of its pathway.

1. Homoserine O-succinyltransferase (EC 2.3.1.46) (HSST)
   L-Homoserine + Succinyl-CoA → CoA + O-Succinyl-L-homoserine  (cytosol)
   Genes: metAA

2. Cystathionine gamma-synthase (EC 2.5.1.48) (SHSL4r)
   H2O + O-Succinyl-L-homoserine → 2-Oxobutanoate + H+ + NH3 + Succinate  (cytosol)
   Genes: metI

3. Cystathionine gamma-synthase (EC 2.5.1.48) (SHSL1)
   Cystathionine + H+ + Succinate ⇌ L-Cysteine + O-Succinyl-L-homoserine  (cytosol)
   Genes: metI

4. 2,3-diketo-5-methylthiopentyl-1-phosphate enolase (23DK5MPPISO), EC 3.1.3.77, 5.3.2.5
   H+ + 2-Hydroxy-3-keto-5-methylthiopentenyl-1-phosphate → 2,3-Diketo-5-methylthiopentyl-1-phosphate  (cytosol)
   Genes: mtnW

5. 2-hydroxy-3-keto-5-methylthiopentenyl-1-phosphate phosphatase (2OH3K5MPPISO), EC 3.1.3.77, 3.1.3.87
   H2O + 2-Hydroxy-3-keto-5-methylthiopentenyl-1-phosphate → 1,2-Dihydroxy-5-(methylthio)pent-1-en-3-one + H+ + Orthophosphate  (cytosol)
   Genes: mtnX

6. 1,2-dihydroxy-3-keto-5-methylthiopentene dioxygenase (EC 1.13.11.54) (ARD1)
   1,2-Dihydroxy-5-(methylthio)pent-1-en-3-one + Oxygen ⇌ CO + Formate + 3-(Methylthio)propionic acid  (cytosol)
   Genes: mtnD

7. 1,2-dihydroxy-3-keto-5-methylthiopentene dioxygenase (EC 1.13.11.54) (ARD_1)
   1,2-Dihydroxy-5-(methylthio)pent-1-en-3-one + Oxygen → 4-Methylthio-2-oxobutanoic acid + Formate + H+  (cytosol)
   Genes: mtnD

8. Glutamine-dependent 2-keto-4-methylthiobutyrate transaminase (ARAT), EC 2.6.1.5, 2.6.1.57
   4-Methylthio-2-oxobutanoic acid + L-Glutamate ⇌ 2-Oxoglutarate + L-Methionine  (cytosol)
   Genes: mtnE

9. S-adenosylmethionine synthetase (EC 2.5.1.6) (METAT)
   ATP + H2O + L-Methionine → S-Adenosyl-L-methionine + Orthophosphate + Pyrophosphate  (cytosol)
   Genes: metK

10. Homocysteine S-methyltransferase (EC 2.1.1.10) (HCYSMT)
   S-Adenosyl-L-methionine + L-Homocysteine → S-Adenosyl-L-homocysteine + H+ + L-Methionine  (cytosol)
   Genes: ybgG

11. Adenosylhomocysteinase (AHCi), EC 3.3.1.1
   S-Adenosyl-L-homocysteine + H2O ⇌ Adenosine + L-Homocysteine  (cytosol)

12. Methionine synthase II (cobalamin-independent) (METS_1), EC 2.1.1.13
   5-Methyltetrahydrofolate + L-Homocysteine ⇌ L-Methionine + Tetrahydrofolate  (cytosol)
   Genes: metE

13. Peptide methionine sulfoxide reductase MsrA (EC 1.8.4.11) (METSOXR1)
   H2O + L-Methionine + Oxidized thioredoxin ⇌ L-Methionine S-oxide + Reduced thioredoxin  (cytosol)
   Genes: msrA

14. Cystathionine beta-synthase (EC 4.2.1.22) (CYSTS)
   L-Homocysteine + L-Serine ⇌ Cystathionine + H2O  (cytosol)
   Genes: mccA

15. Cystathionine gamma-lyase (EC 4.4.1.1) (CYSTGL)
   Cystathionine + H2O → 2-Oxobutanoate + L-Cysteine + NH3  (cytosol)
   Genes: mccB

16. Cystathionine beta-lyase (EC 4.4.1.8) (CYSTL)
   Cystathionine + H2O → L-Homocysteine + NH3 + Pyruvate  (cytosol)
   Genes: metC

17. Autoinducer-2 production protein LuxS|S-ribosylhomocysteine lyase (EC 4.4.1.21) (RHCCE)
   S-Ribosyl-L-homocysteine ⇌ (S)-4,5-dihydroxypentan-2,3-dione + L-Homocysteine  (cytosol)
   Genes: luxS

18. 5-methyltetrahydropteroyltriglutamate--homocysteine methyltransferase (EC 2.1.1.14) (MHPGLUT)
   L-Homocysteine + 5-Methyltetrahydropteroyltri-L-glutamate → Tetrahydropteroyltri-L-glutamate + L-Methionine  (cytosol)
   Genes: metE

19. 5'-methylthioadenosine nucleosidase (EC 3.2.2.16)|S-adenosylhomocysteine nucleosidase (EC 3.2.2.9) (AHCYSNS)
   S-Adenosyl-L-homocysteine + H2O ⇌ Adenine + S-Ribosyl-L-homocysteine  (cytosol)
   Genes: mtnN

Genes: metK, mtnN, ybgG, metE, metI, mccB, metC, mccA, luxS, metAA, msrA, mtnD, mtnW, mtnX, mtnE